Pinene, camphor and geraniol degradation - Psychrobacter sp. KH172YL61
KEGG pathway pky00907
Organism: Psychrobacter sp. KH172YL61 (Prokaryotes > Bacteria > other Gammaproteobacteria > Psychrobacter)
Projected from a reference pathway through KEGG orthologs, so not all of it need apply to this organism.
Class: Metabolism > Metabolism of terpenoids and polyketides

[Reactions]
- 3-Hydroxy-3-(4-methylpent-3-en-1-yl)glutaryl-CoA => 7-Methyl-3-oxo-6-octenoyl-CoA. 3-Hydroxy-3-(4-methylpent-3-en-1-yl)glutaryl-CoA <=> 7-Methyl-3-oxo-6-octenoyl-CoA + Acetate (R08090, EC 4.1.3.4). Catalysed by hydroxymethylglutaryl-CoA lyase: hmgcL (PKHYL_05590).
- 7-Methyl-3-oxo-6-octenoyl-CoA => 5-Methylhex-4-enoyl-CoA. 7-Methyl-3-oxo-6-octenoyl-CoA + CoA <=> 5-Methylhex-4-enoyl-CoA + Acetyl-CoA (R08091, EC 2.3.1.16). Catalysed by acetyl-CoA acyltransferase: fadA_2 (PKHYL_36500).
- 5-Methyl-3-oxo-4-hexenoyl-CoA => 3-Methylcrotonyl-CoA. 5-Methyl-3-oxo-4-hexenoyl-CoA + CoA <=> 3-Methylcrotonyl-CoA + Acetyl-CoA (R08095, EC 2.3.1.16). Catalysed by acetyl-CoA acyltransferase: fadA_2.
